# Cardiolipin Biosynthesis CL(18:2(9Z,12Z)/16:1(9Z)/16:1(9Z)/20:3(11Z,14Z,17Z)) (SMP0217053)

Organism: Homo sapiens
Category: Metabolite Pathway / Metabolic

## Summary
Cardiolipin (CL) is an important component of the inner mitochondrial membrane where it constitutes about 20% of the total lipid composition. It is essential for the optimal function of numerous enzymes that are involved in mitochondrial energy metabolism (Wikipedia). Cardiolipin biosynthesis occurs mainly in the mitochondria, but there also exists an alternative synthesis route for CDP-diacylglycerol that takes place in the endoplasmic reticulum. This second route may supplement this pathway. All membrane-localized enzymes are coloured dark green in the image. First, dihydroxyacetone phosphate (or glycerone phosphate) from glycolysis is used by the cytosolic enzyme glycerol-3-phosphate dehydrogenase [NAD(+)] to synthesize sn-glycerol 3-phosphate. Second, the mitochondrial outer membrane enzyme glycerol-3-phosphate acyltransferase esterifies an acyl-group to the sn-1 position of sn-glycerol 3-phosphate to form 1-acyl-sn-glycerol 3-phosphate (lysophosphatidic acid or LPA). Third, the enzyme 1-acyl-sn-glycerol-3-phosphate acyltransferase converts LPA into phosphatidic acid (PA or 1,2-diacyl-sn-glycerol 3-phosphate) by esterifying an acyl-group to the sn-2 position of the glycerol backbone. PA is then transferred to the inner mitochondrial membrane to continue cardiolipin synthesis. Fourth, magnesium-dependent phosphatidate cytidylyltransferase catalyzes the conversion of PA into CDP-diacylglycerol. Fifth, CDP-diacylglycerol--glycerol-3-phosphate 3-phosphatidyltransferase synthesizes phosphatidylglycerophosphate (PGP). Sixth, phosphatidylglycerophosphatase and protein-tyrosine phosphatase dephosphorylates PGP to form phosphatidylglycerol (PG). Last, cardiolipin synthase catalyzes the synthesis of cardiolipin by transferring a phosphatidyl group from a second CDP-diacylglycerol to PG. It requires a divalent metal cation cofactor.

## References
PMID 16678169, PMID 21173190, PMID 22409430, PMID 16460752, PMID 24549054, PMID 7772607, PMID 14702039, PMID 17974005